phaeogem Thalassiosira pseudonana: very long chain fatty acid biosynthesis I
Organism: Thalassiosira pseudonana
4 reactions and 11 genes.

reaction | equation | compartment | EC | gene rule | PMID
RXN-11750: very-long-chain 3-hydroxyacyl-CoA dehydratase | a very-long-chain (3R)-3-hydroxyacyl-CoA => a very-long-chain (2E)-2-enoyl-CoA + H2O | cytosol | - | THAPS_6781 | -
RXN-7711: very-long-chain enoyl-CoA reductase | a very-long-chain (2E)-2-enoyl-CoA + NADPH + H+ => a very-long-chain 2,3,4-saturated fatty acyl CoA + NADP+ | cytosol | - | (THAPSDRAFT_9867) or (THAPSDRAFT_33911) | -
RXN-7697: beta-ketoacyl-coa synthase | malonyl-CoA + a very-long-chain 2,3,4-saturated fatty acyl CoA => a very-long-chain oxoacyl-CoA + CO2 + CoA | cytosol | - | (THAPSDRAFT_263707) or (THAPSDRAFT_728) or (THAPSDRAFT_3741) or (THAPS_23386) or (THAPSDRAFT_22362) or (THAPSDRAFT_93) or (THAPSDRAFT_93 and THAPSDRAFT_3741) | -
RXN-7698: 3-oxo-behenoyl-CoA reductase | a very-long-chain oxoacyl-CoA + NADPH + H+ => a very-long-chain (3R)-3-hydroxyacyl-CoA + NADP+ | cytosol | - | (THAPS_263178) or (THAPSDRAFT_264109) | -